Oxidative phosphorylation in an organism or community that the file does not name
Subsystem of lista-GEM (LabFisUFV/lista-GEM), a genome-scale metabolic model of an organism or community that the file does not name. It holds 9 reactions and 15 genes.
The model file names no subsystems; reactions are grouped by the subsystem or pathway that their identifiers have in BiGG, VMH, KEGG or MetaCyc, so a group may be only a fragment of its pathway.

- ATP [cytoplasm] + H2O [cytoplasm] -> ADP [cytoplasm] + H+ [extracellular] + phosphate [cytoplasm]. ATPase, cytosolic (EC 3.6.1.5, 3.6.3.6), encoded by ODQ71294.1. Included by getModelFromHomology
- farnesyl diphosphate + ferroheme b + H2O -> diphosphate + heme o in the mitochondrion. Heme O synthase (EC 2.5.1.-), encoded by ODQ72219.1. Included by getModelFromHomology
- diphosphate + H2O -> H+ + 2 phosphate in the cytoplasm. inorganic diphosphatase (EC 3.6.1.1), encoded by ODQ71884.1. Included by getModelFromHomology
- diphosphate + H2O -> H+ + 2 phosphate in the mitochondrion. inorganic diphosphatase (EC 3.6.1.1), encoded by ODQ71884.1. Included by getModelFromHomology
- ADP [mitochondrion] + 3 H+ [cytoplasm] + phosphate [mitochondrion] -> ATP [mitochondrion] + 2 H+ [mitochondrion] + H2O [mitochondrion]. ATP synthase (EC 3.6.3.14), no gene assigned. Modeling reaction required for intercellular transport, gene unknown
- ATP [cytoplasm] + H+ [cytoplasm] + H2O [cytoplasm] -> ADP [cytoplasm] + 2 H+ [Golgi] + phosphate [cytoplasm]. V-ATPase, Golgi (EC 3.1.-.-, 3.6.3.14), no gene assigned. Modeling reaction required for intercellular transport, gene unknown
- ATP [cytoplasm] + H+ [cytoplasm] + H2O [cytoplasm] -> ADP [cytoplasm] + 2 H+ [vacuole] + phosphate [cytoplasm]. V-ATPase, vacuole (EC 3.1.-.-, 3.6.3.14), no gene assigned. Modeling reaction required for intercellular transport, gene unknown
- 1.266 H+ [mitochondrion] + ubiquinol-6 [mitochondrion] + 2 ferricytochrome c [mitochondrion] -> 2.532 H+ [cytoplasm] + ubiquinone-6 [mitochondrion] + 2 ferrocytochrome c [mitochondrion]. ubiquinol:ferricytochrome c reductase (EC 1.10.2.2), no gene assigned. Modeling reaction required for intercellular transport, gene unknown
- 1.266 H+ [mitochondrion] + 0.25 oxygen [mitochondrion] + ferrocytochrome c [mitochondrion] -> 0.633 H+ [cytoplasm] + 0.5 H2O [mitochondrion] + ferricytochrome c [mitochondrion]. ferrocytochrome-c:oxygen oxidoreductase (EC 1.9.3.1), encoded by COX1 and COX2 and COX3 and RHTO_00755 and RHTO_05208 and RHTO_04577 and RHTO_01605 and RHTO_03666 and RHTO_01854 and RHTO_06415 and RHTO_06298 and RHTO_04910. Identified from homology, manual curation

Genes: ODQ71294.1, ODQ72219.1, ODQ71884.1, COX1, COX2, COX3, RHTO_00755, RHTO_05208, RHTO_04577, RHTO_01605, RHTO_03666, RHTO_01854, RHTO_06415, RHTO_06298, RHTO_04910